AGORA2 Salmonella enterica subsp enterica serovar Agona str 13 E 05: Tryptophan metabolism
Organism: Salmonella enterica subsp enterica serovar Agona str 13 E 05
16 reactions and 26 genes.

reaction | equation | compartment | EC | gene rule | PMID
5-Hydroxy-L-Tryptophan Decarboxy-Lyase | 5-hydroxy-L-tryptophan + proton → Carbon dioxide + Serotonin | cytosol | 4.1.1.28 | WP_001005548.1 or SA13_RS25715 | -
5-Hydroxykynurenamine Decarboxy-Lyase | 5-hydroxykynurenine + proton → 5-Hydroxykynurenamine + Carbon dioxide | cytosol | 4.1.1.28 | SA13_RS25715 or WP_001005548.1 | -
Acetyl Coenzyme A C-Acetyltransferase | 2 Acetyl-CoA ⇌ Acetoacetyl-CoA + Coenzyme A | cytosol | 2.3.1.9 | (SA13_RS07710 or WP_000438781.1 or SA13_RS26050 or WP_001248128.1) or (SA13_RS11260 or WP_000665980.1 or SA13_RS26050 or SA13_RS07710) | -
anthranilate synthase | chorismate + L-glutamine → anthranilate + L-glutamate + proton + Pyruvate | cytosol | 4.1.3.27 | 1265638.3.2952_2_5.peg or 1265638.3.2953_1.peg | -
anthranilate phosphoribosyltransferase | anthranilate + 5-Phospho-alpha-D-ribose 1-diphosphate → Diphosphate + N-(5-Phospho-D-ribosyl)anthranilate | cytosol | 2.4.2.18 | 1265638.3.2952_2_5.peg | -
phosphoribosylanthranilate isomerase | N-(5-Phospho-D-ribosyl)anthranilate ⇌ 1-(2-Carboxyphenylamino)-1-deoxy-D-ribulose 5-phosphate | cytosol | 5.3.1.24 | 1265638.3.2951_9_6.peg | -
indole-3-glycerol-phosphate synthase | 1-(2-Carboxyphenylamino)-1-deoxy-D-ribulose 5-phosphate + proton → C-(3-Indolyl)-glycerol 3-phosphate + Carbon dioxide + Water | cytosol | 4.1.1.48 | 1265638.3.2951_9_6.peg | -
tryptophan synthase (indoleglycerol phosphate) | C-(3-Indolyl)-glycerol 3-phosphate + L-serine → Glyceraldehyde 3-phosphate + Water + L-tryptophan | cytosol | 4.2.1.20 | 1265638.3.2949_10.peg or 1265638.3.2950_11.peg | -
(1S,2R)-1-C-(indol-3-yl)glycerol 3-phosphate | C-(3-Indolyl)-glycerol 3-phosphate ⇌ Glyceraldehyde 3-phosphate + Indole | cytosol | 4.2.1.20 | (SA13_RS20275 and SA13_RS20270) or SA13_RS08875 | -
tryptophan synthase (indole) | Indole + L-serine → Water + L-tryptophan | cytosol | 4.2.1.122, 4.2.1.20 | (SA13_RS20275 and SA13_RS20270) or SA13_RS08875 | -
L-Tryptophan Decarboxy-Lyase | proton + L-tryptophan → Carbon dioxide + Tryptamine | cytosol | 4.1.1.28 | SA13_RS25715 or WP_001005548.1 | -
anthranilate synthase 2 | chorismate + Ammonium → anthranilate + Water + proton + Pyruvate | cytosol | 4.1.3.27 | (SA13_RS20290 and SA13_RS20285) or SA13_RS08855 | -
5-(2-Formylethyl)-4,6-dihydroxypicolinate: NADP+ Oxidoreductase | 5-(beta-Formylethyl)-4,6-dihydroxypicolinate + Water + Nicotinamide adenine dinucleotide phosphate ⇌ 5-(beta-Carboxyethyl)-4,6-dihydroxypicolinate + 2 proton + Nicotinamide adenine dinucleotide phosphate - reduced | cytosol | - | WP_000799940.1 or SA13_RS14750 or WP_001289141.1 | -
5-(2-Formylethyl)-4,6-dihydroxypicolinate: NAD+ Oxidoreductase | 5-(beta-Formylethyl)-4,6-dihydroxypicolinate + Water + Nicotinamide adenine dinucleotide ⇌ 5-(beta-Carboxyethyl)-4,6-dihydroxypicolinate + 2 proton + Nicotinamide adenine dinucleotide - reduced | cytosol | - | SA13_RS14750 or WP_000799940.1 or WP_001289141.1 | -
Catalase | 2 3-hydroxyanthranilate + 4 O2 → Cinnavalininate + 2 Hydrogen peroxide + 4 proton + 2 superoxide | cytosol | 1.11.1.6 | SA13_RS25745 or WP_000019105.1 or SA13_RS22320 | -
Picolinic Acid Decarboxylase | cis,cis-2-amino-3-(3-oxoprop-1-enyl)but-2-enedioate + proton → 2-aminomuconate 6-semialdehyde(1-) + Carbon dioxide | cytosol | 4.1.1.45 | WP_001265689.1 | -